Organism: Saccharomyces cerevisiae S288C
Source: YMDB

Reactions of these enzymes among the pathway's metabolites
1. PA(14:1(9Z)/15:0) + Hydrogen Ion + Cytidine triphosphate => Pyrophosphate + CDP-DG(14:1(9Z)/15:0); enzyme: Phosphatidate cytidylyltransferase (CDS1), Phosphatidate cytidylyltransferase, mitochondrial (TAM41)
2. CDP-DG(14:1(9Z)/15:0) + Glycerol 3-phosphate => PGP(16:0/16:0) + Hydrogen Ion + Cytidine monophosphate; enzyme: CDP-diacylglycerol--glycerol-3-phosphate 3-phosphatidyltransferase (PGS1)
3. PGP(16:0/16:0) + water => phosphate + PG(16:0/16:0); enzyme: Phosphatidylglycerophosphatase GEP4, mitochondrial (GEP4)
4. PG(16:0/16:0) + CDP-DG(15:1(11Z)/18:1(11Z)) => Cytidine monophosphate + Hydrogen Ion + CL(14:1(9Z)/15:0/15:1(11Z)/18:1(11Z)); enzyme: Cardiolipin synthase (CRD1)
5. CL(14:1(9Z)/15:0/15:1(11Z)/18:1(11Z)) => 1-MLCL(0:0/16:0/16:0/16:0); enzyme: Cld1p (N1P9W4)
6. 2-MLCL(16:0/16:0/16:0/0:0) => CL(14:1(9Z)/15:0/15:1(11Z)/18:1(11Z)); enzyme: Taz1p (N1NWI7)

Proteins
Probable 1-acyl-sn-glycerol-3-phosphate acyltransferase (SLC1, YDL052C, P33333); Glycerol-3-phosphate O-acyltransferase 1 (GPT1, YBL011W, P32784); Glycerol-3-phosphate O-acyltransferase 2 (GPT2, YKR067W, P36148); Lysophospholipid acyltransferase (ALE1, YOR175C, Q08548); CDP-diacylglycerol--glycerol-3-phosphate 3-phosphatidyltransferase (PGS1, YCL004W, P25578); Phosphatidate cytidylyltransferase (CDS1, YBR029C, P38221); Cardiolipin synthase (CRD1, YDL142C, Q07560); Lipase 5 (TGL5, YOR081C, Q12043); Lipase 4 (TGL4, YKR089C, P36165); Phosphatidylglycerophosphatase GEP4, mitochondrial (GEP4, YHR100C, P38812); Taz1p (N1NWI7); Cld1p (N1P9W4); Mitochondrial distribution and morphology protein 35 (MDM35, YKL053C-A, O60200); Mitochondrial distribution and morphology protein 10 (MDM10, YAL010C, P18409); Maintenance of mitochondrial morphology protein 1 (MMM1, YLL006W, P41800); Mitochondrial distribution and morphology protein 34 (MDM34, YGL219C, P53083); Phosphatidate cytidylyltransferase, mitochondrial (TAM41, YGR046W, P53230); Protein UPS1, mitochondrial (UPS1, YLR193C, Q05776); Lysophosphatidic acid:oleoyl-CoA acyltransferase 1 (LOA1, YPR139C, Q06508); Mitochondrial distribution and morphology protein 12 (MDM12, YOL009C, Q92328)

Metabolites
Coenzyme A; Glycerol 3-phosphate; Pyrophosphate; LPA(16:0/0:0); Cytidine triphosphate; Palmityl-CoA; Dihydroxyacetone phosphate; Cytidine monophosphate; NADPH; NADP; hexadec-2-enoyl-CoA; palmitoyl-CoA; hydron; water; phosphate; PA(16:0/16:1(9Z)); CL(14:1(9Z)/15:0/15:1(11Z)/18:1(11Z)); 1-MLCL(0:0/16:0/16:0/16:0); 2-MLCL(16:0/16:0/16:0/0:0); CDP-DG(14:1(9Z)/15:0); CDP-DG(15:1(11Z)/18:1(11Z)); PA(14:1(9Z)/15:0); PGP(16:0/16:0); PG(16:0/16:0); Glycerone phosphate

Pathway: Cardiolipin Biosynthesis CL(14:1(9Z)/15:0/15:1(11Z)/18:1(11Z)) (PW010730)